pyruvate fermentation to isobutanol (engineered) in an organism or community that the file does not name
Subsystem of GCA_002959915.1 (dienerlab/2026_strain_course), a genome-scale metabolic model of an organism or community that the file does not name. It holds 39 reactions and 7 genes.

1. Ethanol:NAD+ oxidoreductase, EC 1.1.1.1
   NAD + Ethanol <-> H+ + NADH + Acetaldehyde  (cytosol)
   Genes: PPDE01000009_1_109

2. Glycerol:NAD+ oxidoreductase, EC 1.1.1.21
   NAD + Glycerol <-> H+ + NADH + D-Glyceraldehyde  (cytosol)
   Genes: PPDE01000003_1_46 or PPDE01000009_1_109

3. Retinol:NAD+ oxidoreductase, EC 1.1.1.1
   NAD + Retinol <-> H+ + NADH + Retinal  (cytosol)
   Genes: PPDE01000009_1_109

4. (R)-Mevalonate:NAD+ oxidoreductase, EC 1.1.1.1
   NADH + Mevaldate -> NAD + Mevalonic acid  (cytosol)
   Genes: PPDE01000009_1_109

5. Propane-1,3-diol:NAD+ 1-oxidoreductase, EC 1.1.1.1
   H+ + NADH + Propanal <-> NAD + Optal  (cytosol)
   Genes: PPDE01000009_1_109

6. Phenylethylalcohol:NAD+ oxidoreductase, EC 1.1.1.1
   NAD + 2-phenylethanol <-> H+ + NADH + alpha-Tolualdehyde  (cytosol)
   Genes: PPDE01000009_1_109

7. 4-Hydroxyphenylethanol:NAD+ oxidoreductase, EC 1.1.1.1
   NAD + Tyrosol <-> H+ + NADH + 4-Hydroxyphenylacetaldehyde  (cytosol)
   Genes: PPDE01000009_1_109

8. rxn03282, EC 1.1.1.1
   NAD + 5beta-Cholestane-3alpha,7alpha,26-triol <-> H+ + NADH + 3alpha,7alpha-Dihydroxy-5beta-cholestan-26-al  (cytosol)
   Genes: PPDE01000009_1_109

9. 3,4-Dihydroxyphenylethyleneglycol:NAD+ oxidoreductase, EC 1.1.1.1
   NAD + 3,4-Dihydroxyphenylethyleneglycol <-> H+ + NADH + 3,4-Dihydroxymandelaldehyde  (cytosol)
   Genes: PPDE01000009_1_109

10. 3-Methylbutanol:NAD(P) oxidoreductase, EC 1.1.1.1
   NAD + Isoamyl alcohol <-> H+ + NADH + 3-Methylbutanal  (cytosol)
   Genes: PPDE01000009_1_109

11. 1-hydroxymethylnaphthalene:NAD+ oxidoreductase, EC 1.1.1.1
   NAD + 1-Naphthalenemethanol <-> H+ + NADH + 1-Naphthaldehyde  (cytosol)
   Genes: PPDE01000009_1_109

12. (2-naphthyl)methanol:NAD+ oxidoreductase, EC 1.1.1.1
   NAD + (2-Naphthyl)methanol <-> H+ + NADH + 2-Naphthaldehyde  (cytosol)
   Genes: PPDE01000009_1_109

13. Trichloroethanol:NAD+ oxidoreductase, EC 1.1.1.1
   H+ + NADH + Chloral hydrate -> H2O + NAD + Trichloroethanol  (cytosol)
   Genes: PPDE01000009_1_109

14. alcophosphamide:NAD+ oxidoreductase, EC 1.1.1.1
   H+ + NADH + Aldophosphamide <-> NAD + Alcophosphamide  (cytosol)
   Genes: PPDE01000009_1_109

15. 2-phenyl-1,3-propanediol monocarbamate:NAD+ oxidoreductase, EC 1.1.1.1
   NAD + 2-Phenyl-1,3-propanediol monocarbamate <-> H+ + NADH + 3-Carbamoyl-2-phenylpropionaldehyde  (cytosol)
   Genes: PPDE01000009_1_109

16. 4-hydroxy-5-phenyltetrahydro-1,3-oxazin-2-one:NAD+ oxidoreductase, EC 1.1.1.1
   NAD + 4-Hydroxy-5-phenyltetrahydro-1,3-oxazin-2-one <-> H+ + NADH + 5-Phenyl-1,3-oxazinane-2,4-dione  (cytosol)
   Genes: PPDE01000009_1_109

17. 3-Methyl-2-oxobutanoate decarboxylase, EC 4.1.1.72
   CO2 + 2-methylpropanal -> H+ + 3-Methyl-2-oxobutanoate  (cytosol)

18. aldehyde dehydrogenase (isobutyl alcohol, NAD), EC 1.1.1.1
   H+ + NADH + 2-methylpropanal -> NAD + Isobutyl alcohol  (cytosol)
   Genes: PPDE01000009_1_109

19. trans-3-Chloro-2-propene-1-ol:NAD+ oxidoreductase, EC 1.1.1.1
   NAD + trans-3-Chloro-2-propene-1-ol <-> H+ + NADH + 3-Chloroallyl aldehyde  (cytosol)
   Genes: PPDE01000009_1_109

20. cis-3-Chloro-2-propene-1-ol:NAD+ oxidoreductase, EC 1.1.1.1
   NAD + cis-3-Chloro-2-propene-1-ol <-> H+ + NADH + cis-3-Chloroallyl aldehyde  (cytosol)
   Genes: PPDE01000009_1_109

21. (R)-2,3-Dihydroxy-3-methylbutanoate:NADP+ oxidoreductase (isomerizing), EC 1.1.1.86
   NADP + (2R)-2,3-dihydroxy-3-methylbutanoate <-> H+ + NADPH + (2S)-2-hydroxy-2-methyl-3-oxobutanoate  (cytosol)
   Genes: PPDE01000003_1_258

22. (S)-2-Acetolactate pyruvate-lyase (carboxylating), EC 2.2.1.6
   TPP + (2S)-2-hydroxy-2-methyl-3-oxobutanoate <-> Pyruvate + 2-Hydroxyethyl-ThPP  (cytosol)
   Genes: PPDE01000003_1_255 or PPDE01000008_1_352 or PPDE01000010_1_22

23. pyruvate:pyruvate acetaldehydetransferase (decarboxylating), EC 2.2.1.6
   H+ + 2 Pyruvate -> CO2 + ALCTT  (cytosol)
   Genes: PPDE01000003_1_255 or PPDE01000008_1_352 or PPDE01000010_1_22

24. 2-Acetolactate pyruvate-lyase (carboxylating), EC 2.2.1.6
   ALCTT + TPP <-> Pyruvate + 2-Hydroxyethyl-ThPP  (cytosol)
   Genes: PPDE01000003_1_255 or PPDE01000008_1_352 or PPDE01000010_1_22

25. pyruvate:thiamin diphosphate acetaldehydetransferase (decarboxylating), EC 2.2.1.6
   H+ + Pyruvate + TPP -> CO2 + 2-Hydroxyethyl-ThPP  (cytosol)
   Genes: PPDE01000003_1_255 or PPDE01000008_1_352 or PPDE01000010_1_22

26. (S)-2-Aceto-2-hydroxybutanoate pyruvate-lyase (carboxylating), EC 2.2.1.6
   2-Hydroxyethyl-ThPP + 2-Oxobutyrate <-> TPP + 2-Aceto-2-hydroxybutanoate  (cytosol)
   Genes: PPDE01000003_1_255 or PPDE01000008_1_352 or PPDE01000010_1_22

27. (S)-2-Aceto-2-hydroxybutanoate:NADP+ oxidoreductase (isomerizing), EC 1.1.1.86
   2-Aceto-2-hydroxybutanoate <-> (R)-3-Hydroxy-3-methyl-2-oxopentanoate  (cytosol)
   Genes: PPDE01000003_1_258

28. (R)-2,3-Dihydroxy-3-methylpentanoate:NADP+ oxidoreductase (isomerizing), EC 1.1.1.86
   NADP + 2,3-Dihydroxy-3-methylvalerate <-> H+ + NADPH + (R)-3-Hydroxy-3-methyl-2-oxopentanoate  (cytosol)
   Genes: PPDE01000003_1_258

29. ketol-acid reductoisomerase (2-Acetolactate), EC 1.1.1.86
   H+ + NADPH + 2-Aceto-2-hydroxybutanoate <-> NADP + 2,3-Dihydroxy-3-methylvalerate  (cytosol)
   Genes: PPDE01000003_1_258

30. (R)-2,3-Dihydroxy-3-methylpentanoate hydro-lyase, EC 4.2.1.9
   2,3-Dihydroxy-3-methylvalerate -> H2O + 3MOP  (cytosol)
   Genes: PPDE01000003_1_253

31. (3S)-3-Methyl-2-oxopentanoate carboxy-lyase, EC 4.1.1.72
   H+ + 3MOP -> CO2 + 2-Methylbutanal  (cytosol)

32. dihydroxy-acid dehydratase (2,3-dihydroxy-3-methylpentanoate), EC 4.2.1.9
   2,3-Dihydroxy-3-methylvalerate -> H2O + (R)-2-Oxo-3-methylpentanoate  (cytosol)
   Genes: PPDE01000003_1_253

33. pyruvate:2-oxobutanoate acetaldehydetransferase (decarboxylating), EC 2.2.1.6
   H+ + Pyruvate + 2-Oxobutyrate -> CO2 + 2-Aceto-2-hydroxybutanoate  (cytosol)
   Genes: PPDE01000003_1_255 or PPDE01000008_1_352 or PPDE01000010_1_22

34. pyruvate:pyruvate acetaldehydetransferase (decarboxylating), EC 2.2.1.6
   H+ + 2 Pyruvate -> CO2 + (2S)-2-hydroxy-2-methyl-3-oxobutanoate  (cytosol)
   Genes: PPDE01000003_1_255 or PPDE01000008_1_352 or PPDE01000010_1_22

35. (S)-2-Acetolactate methylmutase, EC 1.1.1.86
   (2S)-2-hydroxy-2-methyl-3-oxobutanoate <-> 2-Oxo-3-hydroxyisovalerate  (cytosol)
   Genes: PPDE01000003_1_258

36. (R)-2,3-Dihydroxy-3-methylbutanoate:NADP+ oxidoreductase (isomerizing), EC 1.1.1.86
   NADP + 2,3-Dihydroxy-isovalerate <-> H+ + NADPH + 2-Oxo-3-hydroxyisovalerate  (cytosol)
   Genes: PPDE01000003_1_258

37. 2,3-Dihydroxy-3-methylbutanoate:NADP+ oxidoreductase (isomerizing), EC 1.1.1.86
   H+ + ALCTT + NADPH -> NADP + 2,3-Dihydroxy-isovalerate  (cytosol)
   Genes: PPDE01000003_1_258

38. 2,3-Dihydroxy-3-methylbutanoate hydro-lyase, EC 4.2.1.9
   2,3-Dihydroxy-isovalerate -> H2O + 3-Methyl-2-oxobutanoate  (cytosol)
   Genes: PPDE01000003_1_253

39. (R)-2,3-Dihydroxy-3-methylbutanoate hydro-lyase, EC 4.2.1.9
   (2R)-2,3-dihydroxy-3-methylbutanoate -> H2O + 3-Methyl-2-oxobutanoate  (cytosol)
   Genes: PPDE01000003_1_253

Genes: PPDE01000003_1_255, PPDE01000008_1_352, PPDE01000010_1_22, PPDE01000009_1_109, PPDE01000003_1_46, PPDE01000003_1_253, PPDE01000003_1_258